One subsystem of Mada85 (Talon-Jost/SynCom), a genome-scale metabolic model of an organism or community that the file does not name: 6 reactions and 2 genes.

- ATP + CoA + Acetate → PPi + H+ + AMP + Acetyl-CoA in the cytosol. Acetate:CoA ligase (AMP-forming) (EC 6.2.1.1), encoded by gnl_DSMZ_unitig_0_quiver_consensus_2781453_2783348. KEGG R00235; MetaNetX MNXR95413.
- ATP + Acetate → PPi + Acetyl adenylate in the cytosol. ATP:acetate adenylyltransferase (EC 6.2.1.1), encoded by gnl_DSMZ_unitig_0_quiver_consensus_2781453_2783348. KEGG R00316; MetaNetX MNXR105307.
- CoA + Acetyl adenylate → H+ + AMP + Acetyl-CoA in the cytosol. acetyl adenylate:CoA acetyltransferase (EC 6.2.1.1), encoded by gnl_DSMZ_unitig_0_quiver_consensus_2781453_2783348. KEGG R00236; MetaNetX MNXR105304.
- 2-Oxoglutarate + L-Leucine ⇌ L-Glutamate + 4MOP in the cytosol. L-Leucine:2-oxoglutarate aminotransferase (EC 2.6.1.42), encoded by gnl_DSMZ_unitig_0_quiver_consensus_943198_944280. KEGG R01090; MetaNetX MNXR96229.
- 2-Oxoglutarate + L-Valine ⇌ L-Glutamate + 3-Methyl-2-oxobutanoate in the cytosol. L-Valine:2-oxoglutarate aminotransferase (EC 2.6.1.42), encoded by gnl_DSMZ_unitig_0_quiver_consensus_943198_944280. KEGG R01214; MetaNetX MNXR96230.
- 2-Oxoglutarate + L-Isoleucine ⇌ L-Glutamate + 3MOP in the cytosol. L-Isoleucine:2-oxoglutarate aminotransferase (EC 2.6.1.42), encoded by gnl_DSMZ_unitig_0_quiver_consensus_943198_944280. KEGG R02199; MetaNetX MNXR96228.

Subsystem: L-isoleucine biosynthesis V